C_beijerinckii_791 (DriesClose/Validation-PaRMMoSaHN): 2-aminoethylphosphonate biosynthesis
Organism: an organism or community that the file does not name
3 reactions and 2 genes.

- Phosphoenolpyruvate ⇌ 3-Phosphonopyruvate in the cytosol. Phosphoenolpyruvate 2,3-phosphonomutase (EC 5.4.2.9), encoded by HFBJIN_22300.
- 2 H+ + 3-Phosphonopyruvate → CO2 + Phosphonoacetaldehyde in the cytosol. 3-phosphonopyruvate carboxy-lyase (EC 4.1.1.82), no gene assigned.
- Pyruvate + Ciliatine ⇌ L-Alanine + Phosphonoacetaldehyde in the cytosol. (2-Aminoethyl)phosphonate:pyruvate aminotransferase (EC 2.6.1.37), encoded by HFBJIN_22290.

Genes: HFBJIN_22300, HFBJIN_22290